Thiamine metabolism in Erysipelotrichaceae nov ERR1022333
Subsystem of AGORA2 Erysipelotrichaceae nov ERR1022333, a genome-scale metabolic model of Erysipelotrichaceae nov ERR1022333, version 2.01. It holds 6 reactions and 7 genes.

1. thiazole phosphate synthesis
   ATP + L-cysteine + 1-deoxy-D-xylulose 5-phosphate + L-tyrosine -> 4-Hydroxy-benzyl alcohol + 4-Methyl-5-(2-phosphoethyl)-thiazole + L-alanine + AMP + CO2 + H2O + H+ + Diphosphate  (cytosol)
   Genes: unknown genes and (ERR1022333.contigs.RAST.CDS.421 or ERR1022333.contigs.RAST.CDS.2680 or ERR1022333.contigs.RAST.CDS.2378)
   MetaNetX MNXR69971

2. Thiamin Pyrophosphokinase (Ec 2.7.6.2)
   ATP + Thiamin -> AMP + H+ + Thiamine diphosphate  (cytosol)
   Genes: ERR1022333.contigs.RAST.CDS.859
   KEGG R00619; MetaNetX MNXR104886

3. thiaminase, EC 3.5.99.2
   H2O + Thiamin -> 4-Amino-5-hydroxymethyl-2-methylpyrimidine + 4-Methyl-5-(2-hydroxyethyl)-thiazole + H+  (cytosol)
   Genes: ERR1022333.contigs.RAST.CDS.1133
   MetaNetX MNXR5106

4. hydroxymethylpyrimidine kinase (ATP), EC 2.7.1.49
   4-Amino-5-hydroxymethyl-2-methylpyrimidine + ATP -> 4-Amino-2-methyl-5-phosphomethylpyrimidine + ADP + H+  (cytosol)
   Genes: ERR1022333.contigs.RAST.CDS.1574
   MetaNetX MNXR2985

5. phosphomethylpyrimidine kinase, EC 2.7.4.7
   4-Amino-2-methyl-5-phosphomethylpyrimidine + ATP -> 2-Methyl-4-amino-5-hydroxymethylpyrimidine diphosphate + ADP  (cytosol)
   Genes: ERR1022333.contigs.RAST.CDS.1574
   MetaNetX MNXR69768

6. hydroxyethylthiazole kinase, EC 2.7.1.50
   4-Methyl-5-(2-hydroxyethyl)-thiazole + ATP -> 4-Methyl-5-(2-phosphoethyl)-thiazole + ADP + H+  (cytosol)
   Genes: ERR1022333.contigs.RAST.CDS.1132
   MetaNetX MNXR2946

Genes: ERR1022333.contigs.RAST.CDS.1132, ERR1022333.contigs.RAST.CDS.1574, ERR1022333.contigs.RAST.CDS.421, ERR1022333.contigs.RAST.CDS.2680, ERR1022333.contigs.RAST.CDS.2378, ERR1022333.contigs.RAST.CDS.859, ERR1022333.contigs.RAST.CDS.1133